One subsystem of ModelinRefCondition_mgdg180_c (bgoli/cbmpy-dev), a genome-scale metabolic model of an organism or community that the file does not name: 10 reactions.
The model file names no subsystems; reactions are grouped by the subsystem or pathway that their identifiers have in BiGG, VMH, KEGG or MetaCyc, so a group may be only a fragment of its pathway.

reaction | equation | compartment | EC | gene rule | PMID
UDP-6-sulfo-6-deoxyglucose sulfohydrolase | H+ + UDPglucose + Sulfite -> H2O + UDP-6-sulfoquinovose | cytosol | 3.13.1.1 | - | -
sulfoquinovosyltransferase  (n-C18_2) | H2O + 1,2-Diacyl-sn-glycerol (dioctadec-9-12-dienoyl, n-C18_2) + UDP-6-sulfoquinovose -> H+ + UDP + Sulfoquinovosyldiacylglycerol (n-C18_2) | cytosol | - | - | -
sulfoquinovosyltransferase  (n-C18_0) | H2O + 1,2-Diacyl-sn-glycerol (dioctadecanoyl, n-C18_0) + UDP-6-sulfoquinovose -> H+ + UDP + Sulfoquinovosyldiacylglycerol (n-C18_0) | cytosol | - | - | -
sulfoquinovosyltransferase  (n-C18_1) | H2O + 1,2-Diacyl-sn-glycerol (dioctadec-9-enoyl, n-C18_1) + UDP-6-sulfoquinovose -> H+ + UDP + Sulfoquinovosyldiacylglycerol (n-C18_1) | cytosol | - | - | -
sulfoquinovosyltransferase  (n-C18_4) | H2O + 1,2-Diacyl-sn-glycerol (dioctadec-6-9-12-15-tetraenoyl, n-C18_4) + UDP-6-sulfoquinovose -> H+ + UDP + Sulfoquinovosyldiacylglycerol (n-C18_4) | cytosol | - | - | -
sulfoquinovosyltransferase  (n-C18_3) | H2O + 1,2-Diacyl-sn-glycerol (dioctadec-9-12-15-trienoyl, n-C18_3) + UDP-6-sulfoquinovose -> H+ + UDP + Sulfoquinovosyldiacylglycerol (n-C18_3) | cytosol | - | - | -
sulfoquinovosyltransferase  (n-C16_1) | H2O + 1,2-Diacyl-sn-glycerol (dihexadec-9-enoyl, n-C16_1) + UDP-6-sulfoquinovose -> H+ + UDP + Sulfoquinovosyldiacylglycerol (n-C16_1) | cytosol | - | - | -
sulfoquinovosyltransferase  (n-C16_0) | H2O + 1,2-Diacyl-sn-glycerol (dihexadecanoyl, n-C16_0) + UDP-6-sulfoquinovose -> H+ + UDP + Sulfoquinovosyldiacylglycerol (n-C16_0) | cytosol | - | - | -
sulfoquinovosyltransferase  (n-C18_1) | H2O + 1,2-Diacyl-sn-glycerol (dioctadec-11-enoyl, n-C18_1) + UDP-6-sulfoquinovose -> H+ + UDP + Sulfoquinovosyldiacylglycerol (n-C18_1) | cytosol | - | - | -
sulfoquinovosyltransferase  (n-C18_3) | H2O + 1,2-Diacyl-sn-glycerol (dioctadec-6-9-12-trienoyl, n-C18_3) + UDP-6-sulfoquinovose -> H+ + UDP + Sulfoquinovosyldiacylglycerol (n-C18_3) | cytosol | - | - | -

Subsystem: Sulfolipid Biosynthesis